# Metabolic pathways - Pseudomonas sp. MM213 (part 3 of 5)
KEGG pathway psmd01100
Organism: Pseudomonas sp. MM213 (Prokaryotes > Bacteria > other Gammaproteobacteria > Pseudomonas)
Genes are placed on KEGG's reference pathway by orthology. The organism may not use every step.
Only part of this genome's gene assignments is listed here.

## Shikimate pathway, phosphoenolpyruvate + erythrose-4P => chorismate (module M00022, partly present)
Step 5: Shikimate <=> Shikimate 3-phosphate. ATP + Shikimate <=> ADP + Shikimate 3-phosphate (R02412, EC 2.7.1.71). Catalysed by shikimate kinase: aroK (K5R88_23115).
Step 6: Shikimate 3-phosphate <=> 5-O-(1-Carboxyvinyl)-3-phosphoshikimate. Reaction R03460.
Step 7: 5-O-(1-Carboxyvinyl)-3-phosphoshikimate <=> Chorismate. 5-O-(1-Carboxyvinyl)-3-phosphoshikimate <=> Chorismate + Orthophosphate (R01714, EC 4.2.3.5). Catalysed by chorismate synthase: aroC (K5R88_10570).

## C5 isoprenoid biosynthesis, non-mevalonate pathway (module M00096, partly present)
Step 1: D-Glyceraldehyde 3-phosphate + Pyruvate <=> 1-Deoxy-D-xylulose 5-phosphate. Reaction R05636.
Step 2: 1-Deoxy-D-xylulose 5-phosphate <=> 2-C-Methyl-D-erythritol 4-phosphate. 2-C-Methyl-D-erythritol 4-phosphate + NADP+ <=> 1-Deoxy-D-xylulose 5-phosphate + NADPH + H+ (R05688, EC 1.1.1.267). Catalysed by 1-deoxy-D-xylulose-5-phosphate reductoisomerase: ispC (K5R88_27065).
Step 3: 2-C-Methyl-D-erythritol 4-phosphate <=> 4-(Cytidine 5'-diphospho)-2-C-methyl-D-erythritol. Reaction R05633.
Step 4: 4-(Cytidine 5'-diphospho)-2-C-methyl-D-erythritol <=> 2-Phospho-4-(cytidine 5'-diphospho)-2-C-methyl-D-erythritol. 4-(Cytidine 5'-diphospho)-2-C-methyl-D-erythritol + ATP <=> 2-Phospho-4-(cytidine 5'-diphospho)-2-C-methyl-D-erythritol + ADP (R05634, EC 2.7.1.148). Catalysed by 4-diphosphocytidyl-2-C-methyl-D-erythritol kinase: ispE (K5R88_16000).
Step 5: 2-Phospho-4-(cytidine 5'-diphospho)-2-C-methyl-D-erythritol <=> 2-C-Methyl-D-erythritol 2,4-cyclodiphosphate. 2-Phospho-4-(cytidine 5'-diphospho)-2-C-methyl-D-erythritol <=> 2-C-Methyl-D-erythritol 2,4-cyclodiphosphate + CMP (R05637, EC 4.6.1.12). Catalysed by 2-C-methyl-D-erythritol 2,4-cyclodiphosphate synthase: ispF (K5R88_27165).
Step 6: 2-C-Methyl-D-erythritol 2,4-cyclodiphosphate <=> 1-Hydroxy-2-methyl-2-butenyl 4-diphosphate. 2-C-Methyl-D-erythritol 2,4-cyclodiphosphate + 2 Reduced ferredoxin <=> 1-Hydroxy-2-methyl-2-butenyl 4-diphosphate + H2O + 2 Oxidized ferredoxin (R08689, EC 1.17.7.1). Catalysed by (E)-4-hydroxy-3-methylbut-2-enyl-diphosphate synthase: ispG (K5R88_26305). Alternatively: 1-Hydroxy-2-methyl-2-butenyl 4-diphosphate + H2O + Oxidized flavodoxin <=> 2-C-Methyl-D-erythritol 2,4-cyclodiphosphate + Reduced flavodoxin (R10859, EC 1.17.7.3). Catalysed by (E)-4-hydroxy-3-methylbut-2-enyl-diphosphate synthase: ispG.
Step 7: 1-Hydroxy-2-methyl-2-butenyl 4-diphosphate <=> Isopentenyl diphosphate. Reaction R05884.
Step 8: Isopentenyl diphosphate <=> Dimethylallyl diphosphate. Reaction R01123.

## Thiamine biosynthesis, prokaryotes, AIR (+ DXP/glycine) => TMP/TPP (module M00895, partly present)
Step 1: Sulfur-carrier protein <=> Adenylyl-[sulfur-carrier protein]. Reaction R07459.
Step 2: Adenylyl-[sulfur-carrier protein] <=> Thiocarboxy-[sulfur-carrier protein]. [Enzyme]-S-sulfanylcysteine + Adenylyl-[sulfur-carrier protein] + Reduced acceptor <=> AMP + Thiocarboxy-[sulfur-carrier protein] + [Enzyme]-cysteine + Acceptor (R07461, EC 2.8.1.4). Catalysed by tRNA uracil 4-sulfurtransferase: thiI (K5R88_22795).
Step 3: New starting compound: Glycine <=> Iminoglycine. Glycine + Oxygen <=> Iminoglycine + Hydrogen peroxide (R07463, EC 1.4.3.19). Catalysed by glycine oxidase: thiO (K5R88_16510).
Step 4: 1-Deoxy-D-xylulose 5-phosphate + Iminoglycine + Thiocarboxy-[sulfur-carrier protein] <=> 2-[(2R,5Z)-2-Carboxy-4-methylthiazol-5(2H)-ylidene]ethyl phosphate. Reaction R10247.
Step 5: 2-[(2R,5Z)-2-Carboxy-4-methylthiazol-5(2H)-ylidene]ethyl phosphate <=> 2-(2-Carboxy-4-methylthiazol-5-yl)ethyl phosphate. Reaction R09977.
Step 6: New starting compound: Aminoimidazole ribotide <=> 4-Amino-2-methyl-5-(phosphooxymethyl)pyrimidine. Aminoimidazole ribotide + S-Adenosyl-L-methionine <=> 4-Amino-2-methyl-5-(phosphooxymethyl)pyrimidine + 5'-Deoxyadenosine + L-Methionine + Formate + CO (R03472, EC 4.1.99.17). Catalysed by phosphomethylpyrimidine synthase: thiC (K5R88_23625).
Step 7: 4-Amino-2-methyl-5-(phosphooxymethyl)pyrimidine <=> 4-Amino-5-hydroxymethyl-2-methylpyrimidine diphosphate. Reaction R04509.
Step 8: 4-Amino-5-hydroxymethyl-2-methylpyrimidine diphosphate + 2-(2-Carboxy-4-methylthiazol-5-yl)ethyl phosphate <=> Thiamin monophosphate. 4-Amino-5-hydroxymethyl-2-methylpyrimidine diphosphate + 2-(2-Carboxy-4-methylthiazol-5-yl)ethyl phosphate <=> Thiamin monophosphate + Diphosphate + CO2 (R10712, EC 2.5.1.3). Catalysed by thiamine-phosphate pyrophosphorylase: thiE (K5R88_17040).
Step 9: Thiamin monophosphate <=> Thiamin diphosphate. ATP + Thiamin monophosphate <=> ADP + Thiamin diphosphate (R00617, EC 2.7.4.16). Catalysed by thiamine-monophosphate kinase: thiL (K5R88_17375).

## Deoxyribonucleotide biosynthesis, ADP/GDP/CDP/UDP => dATP/dGTP/dCTP/dUTP (module M00053, partly present)
Step 1: ADP <=> dADP. Reaction R02017.
Step 2: dADP <=> dATP. ATP + dADP <=> ADP + dATP (R01137, EC 2.7.4.6). Catalysed by nucleoside-diphosphate kinase: ndk.
Step 3: New starting compound: GDP <=> dGDP. Reaction R02019.
Step 4: dGDP <=> dGTP. ATP + dGDP <=> ADP + dGTP (R01857, EC 2.7.4.6). Catalysed by nucleoside-diphosphate kinase: ndk.
Step 5: New starting compound: CDP <=> dCDP. Reaction R02024.
Step 6: dCDP <=> dCTP. ATP + dCDP <=> ADP + dCTP (R02326, EC 2.7.4.6). Catalysed by nucleoside-diphosphate kinase: ndk.
Step 7: New starting compound: UDP <=> dUDP. Reaction R02018.
Step 8: dUDP <=> dUTP. ATP + dUDP <=> ADP + dUTP (R02331, EC 2.7.4.6). Catalysed by nucleoside-diphosphate kinase: ndk.

## Tyrosine degradation, tyrosine => homogentisate (module M00044, partly present)
Step 1: L-Tyrosine <=> 3-(4-Hydroxyphenyl)pyruvate. L-Tyrosine + 2-Oxoglutarate <=> 3-(4-Hydroxyphenyl)pyruvate + L-Glutamate (R00734, EC 2.6.1.9). Catalysed by histidinol-phosphate aminotransferase: hisC.
Step 2: 3-(4-Hydroxyphenyl)pyruvate <=> Homogentisate. Reaction R02521.
Step 3: Homogentisate <=> 4-Maleylacetoacetate. Homogentisate + Oxygen <=> 4-Maleylacetoacetate (R02519, EC 1.13.11.5). Catalysed by homogentisate 1,2-dioxygenase: hmgA (K5R88_25645).
Step 4: 4-Maleylacetoacetate <=> 4-Fumarylacetoacetate (R03181, EC 5.2.1.2). Catalysed by maleylacetoacetate isomerase: maiA (K5R88_25655).
Step 5: 4-Fumarylacetoacetate <=> Acetoacetate + Fumarate. Acetoacetate + Fumarate <=> 4-Fumarylacetoacetate + H2O (R01364, EC 3.7.1.2). Catalysed by fumarylacetoacetase: fahA (K5R88_25650).

## NAD biosynthesis, aspartate => quinolinate => NAD (module M00115, partly present)
Step 1: L-Aspartate <=> Iminoaspartate. Reaction R00481 or R07410 or R07407.
Step 2: Iminoaspartate <=> Quinolinate. Quinolinate + 2 H2O + Orthophosphate <=> Iminoaspartate + Glycerone phosphate (R04292, EC 2.5.1.72). Catalysed by quinolinate synthase: nadA (K5R88_14295).
Step 3: Quinolinate <=> Nicotinate D-ribonucleotide. Nicotinate D-ribonucleotide + Diphosphate + CO2 <=> Quinolinate + 5-Phospho-alpha-D-ribose 1-diphosphate (R03348, EC 2.4.2.19). Catalysed by nicotinate-nucleotide pyrophosphorylase (carboxylating): nadC (K5R88_25045).
Step 4: Nicotinate D-ribonucleotide <=> Deamino-NAD+. ATP + Nicotinate D-ribonucleotide <=> Diphosphate + Deamino-NAD+ (R03005, EC 2.7.7.18). Catalysed by nicotinate-nucleotide adenylyltransferase: nadD (K5R88_17175).
Step 5: Deamino-NAD+ <=> NAD+. ATP + Deamino-NAD+ + Ammonia <=> AMP + Diphosphate + NAD+ (R00189, EC 6.3.1.5). Catalysed by NAD+ synthase: nadE (K5R88_23910).

## Pyridoxal phosphate biosynthesis, erythrose-4P => pyridoxal-P (module M00124, partly present)
Step 1: D-Erythrose 4-phosphate <=> 4-Phospho-D-erythronate. D-Erythrose 4-phosphate + NAD+ + H2O <=> 4-Phospho-D-erythronate + NADH + H+ (R01825, EC 1.2.1.72). Catalysed by D-erythrose 4-phosphate dehydrogenase: epd (K5R88_18660).
Step 2: 4-Phospho-D-erythronate <=> 2-Oxo-3-hydroxy-4-phosphobutanoate. Reaction R04210.
Step 3: 2-Oxo-3-hydroxy-4-phosphobutanoate <=> O-Phospho-4-hydroxy-L-threonine. O-Phospho-4-hydroxy-L-threonine + 2-Oxoglutarate <=> 2-Oxo-3-hydroxy-4-phosphobutanoate + L-Glutamate (R05085, EC 2.6.1.52). Catalysed by phosphoserine aminotransferase: serC (K5R88_29765).
Step 4: O-Phospho-4-hydroxy-L-threonine <=> 2-Amino-3-oxo-4-phosphonooxybutyrate. Reaction R05681.
Step 5: 2-Amino-3-oxo-4-phosphonooxybutyrate <=> 3-Amino-2-oxopropyl phosphate. Reaction R07406.
Step 6: 3-Amino-2-oxopropyl phosphate <=> Pyridoxine phosphate. 3-Amino-2-oxopropyl phosphate + 1-Deoxy-D-xylulose 5-phosphate <=> Pyridoxine phosphate + Orthophosphate + 2 H2O (R05838, EC 2.6.99.2). Catalysed by pyridoxine 5-phosphate synthase: pdxJ (K5R88_15290).
Step 7: Pyridoxine phosphate <=> Pyridoxal phosphate. Pyridoxine phosphate + Oxygen <=> Hydrogen peroxide + Pyridoxal phosphate (R00278, EC 1.4.3.5). Catalysed by pyridoxamine 5'-phosphate oxidase: pdxH (K5R88_27595).

## Arginine succinyltransferase pathway, arginine => glutamate (module M00879, partly present)
Step 1: L-Arginine <=> N2-Succinyl-L-arginine. Succinyl-CoA + L-Arginine <=> CoA + N2-Succinyl-L-arginine (R00832, EC 2.3.1.109). Catalysed by arginine N-succinyltransferase: astA (K5R88_02125), astA (K5R88_05150), astA (K5R88_13730), aruF (K5R88_13735).
Step 2: N2-Succinyl-L-arginine <=> N2-Succinyl-L-ornithine. N2-Succinyl-L-arginine + 2 H2O <=> N2-Succinyl-L-ornithine + CO2 + 2 Ammonia (R04189, EC 3.5.3.23). Catalysed by succinylarginine dihydrolase: astB (K5R88_13720).
Step 3: N2-Succinyl-L-ornithine <=> N-Succinyl-L-glutamate 5-semialdehyde. Reaction R04217.
Step 4: N-Succinyl-L-glutamate 5-semialdehyde <=> N-Succinyl-L-glutamate. N-Succinyl-L-glutamate 5-semialdehyde + NAD+ + H2O <=> N-Succinyl-L-glutamate + NADH + H+ (R05049, EC 1.2.1.71). Catalysed by succinylglutamic semialdehyde dehydrogenase: astD (K5R88_13725).
Step 5: N-Succinyl-L-glutamate <=> L-Glutamate. N-Succinyl-L-glutamate + H2O <=> L-Glutamate + Succinate (R00411, EC 3.5.1.96). Catalysed by succinylglutamate desuccinylase: astE (K5R88_13710).

## Pyrimidine deoxyribonucleotide biosynthesis, UDP => dTTP (module M00938, partly present)
Step 1: UDP <=> dUDP. Reaction R02018.
Step 2: dUDP <=> dUTP. Reaction R02331 (ndk), as in step 8 of module M00053.
Step 3: dUTP <=> dUMP. dUTP + H2O <=> dUMP + Diphosphate (R02100, EC 3.6.1.23). Catalysed by dUTP diphosphatase: dut (K5R88_20225).
Step 4: dUMP <=> dTMP. Reaction R02101 or R06613.
Step 5: dTMP <=> dTDP. ATP + dTMP <=> ADP + dTDP (R02094, EC 2.7.4.9). Catalysed by dTMP kinase: tmk (K5R88_13050).
Step 6: dTDP <=> dTTP. ATP + dTDP <=> ADP + dTTP (R02093, EC 2.7.4.6). Catalysed by nucleoside-diphosphate kinase: ndk.

## C10-C20 isoprenoid biosynthesis, bacteria (module M00364, partly present)
Step 1: Dimethylallyl diphosphate + Isopentenyl diphosphate <=> Geranyl diphosphate. Dimethylallyl diphosphate + Isopentenyl diphosphate <=> Diphosphate + Geranyl diphosphate (R01658, EC 2.5.1.1). Catalysed by geranylgeranyl diphosphate synthase, type II: ispA (K5R88_17335).
Step 2: Geranyl diphosphate + Isopentenyl diphosphate <=> trans,trans-Farnesyl diphosphate. Geranyl diphosphate + Isopentenyl diphosphate <=> Diphosphate + trans,trans-Farnesyl diphosphate (R02003, EC 2.5.1.10). Catalysed by geranylgeranyl diphosphate synthase, type II: ispA.
Step 3: trans,trans-Farnesyl diphosphate + Isopentenyl diphosphate <=> Geranylgeranyl diphosphate. trans,trans-Farnesyl diphosphate + Isopentenyl diphosphate <=> Diphosphate + Geranylgeranyl diphosphate (R02061, EC 2.5.1.29). Catalysed by geranylgeranyl diphosphate synthase, type II: ispA.

## Ornithine biosynthesis, glutamate => ornithine (module M00028, partly present)
Step 1: L-Glutamate <=> N-Acetyl-L-glutamate. Acetyl-CoA + L-Glutamate <=> CoA + N-Acetyl-L-glutamate (R00259, EC 2.3.1.1). Catalysed by amino-acid N-acetyltransferase: argA (K5R88_19390).
Step 2: N-Acetyl-L-glutamate <=> N-Acetyl-L-glutamate 5-phosphate. ATP + N-Acetyl-L-glutamate <=> ADP + N-Acetyl-L-glutamate 5-phosphate (R02649, EC 2.7.2.8). Catalysed by acetylglutamate kinase: argB (K5R88_20235).
Step 3: N-Acetyl-L-glutamate 5-phosphate <=> N-Acetyl-L-glutamate 5-semialdehyde. N-Acetyl-L-glutamate 5-semialdehyde + Orthophosphate + NADP+ <=> N-Acetyl-L-glutamate 5-phosphate + NADPH + H+ (R03443, EC 1.2.1.38). Catalysed by N-acetyl-gamma-glutamyl-phosphate reductase: argC (K5R88_17865).
Step 4: N-Acetyl-L-glutamate 5-semialdehyde <=> N-Acetylornithine. Reaction R02283.
Step 5: N-Acetylornithine <=> L-Ornithine. Reaction R00669 or R02282.

## Guanine ribonucleotide biosynthesis, IMP => GDP,GTP (module M00050, partly present)
Step 1: IMP <=> Xanthosine 5'-phosphate. Reaction R01130.
Step 2: Xanthosine 5'-phosphate <=> GMP. ATP + Xanthosine 5'-phosphate + Ammonia <=> AMP + Diphosphate + GMP (R01230, EC 6.3.5.2). Catalysed by GMP synthase (glutamine-hydrolysing): guaA (K5R88_26380). Alternatively: ATP + Xanthosine 5'-phosphate + L-Glutamine + H2O <=> AMP + Diphosphate + GMP + L-Glutamate (R01231, EC 6.3.5.2). Catalysed by GMP synthase (glutamine-hydrolysing): guaA.
Step 3: GMP <=> GDP. Reaction R00332.
Step 4: GDP <=> GTP. ATP + GDP <=> ADP + GTP (R00330, EC 2.7.4.6). Catalysed by nucleoside-diphosphate kinase: ndk.

## Pyrimidine ribonucleotide biosynthesis, UMP => UDP/UTP,CDP/CTP (module M00052, partly present)
Step 1: UMP <=> UDP. ATP + UMP <=> ADP + UDP (R00158, EC 2.7.4.22). Catalysed by uridylate kinase: pyrH (K5R88_27045).
Step 2: UDP <=> UTP. ATP + UDP <=> ADP + UTP (R00156, EC 2.7.4.6). Catalysed by nucleoside-diphosphate kinase: ndk.
Step 3: UTP <=> CTP. Reaction R00571 or R00573.
Step 4: CTP <=> CDP. ATP + CDP <=> ADP + CTP (R00570, EC 2.7.4.6). Catalysed by nucleoside-diphosphate kinase: ndk.

## Polyamine biosynthesis, arginine => agmatine => putrescine => spermidine (module M00133, partly present)
Step 1: L-Arginine <=> Agmatine. L-Arginine <=> Agmatine + CO2 (R00566, EC 4.1.1.19). Catalysed by arginine decarboxylase: speA (K5R88_24320).
Step 2: Agmatine <=> Putrescine. Agmatine + H2O <=> Putrescine + Urea (R01157, EC 3.5.3.11). Catalysed by agmatinase: speB (K5R88_06115).
Step 3: New starting compound: S-Adenosyl-L-methionine <=> S-Adenosylmethioninamine. S-Adenosyl-L-methionine + H+ <=> S-Adenosylmethioninamine + CO2 (R00178, EC 4.1.1.50). Catalysed by S-adenosylmethionine decarboxylase: speD (K5R88_17900).
Step 4: S-Adenosylmethioninamine + Putrescine <=> Spermidine. Reaction R01920.

## ADP-LDmanHep biosynthesis, sedoheptulose-7P => ADP-LDmanHep (module M00064, partly present)
Step 1: Sedoheptulose 7-phosphate <=> D-glycero-beta-D-manno-Heptose 7-phosphate. Reaction R05645.
Step 2: D-glycero-beta-D-manno-Heptose 7-phosphate <=> D-glycero-beta-D-manno-Heptose 1,7-bisphosphate. ATP + D-glycero-beta-D-manno-Heptose 7-phosphate <=> ADP + D-glycero-beta-D-manno-Heptose 1,7-bisphosphate (R05646, EC 2.7.1.167). Catalysed by D-beta-D-heptose 7-phosphate kinase / D-beta-D-heptose 1-phosphate adenosyltransferase: hldE (K5R88_23585).
Step 3: D-glycero-beta-D-manno-Heptose 1,7-bisphosphate <=> D-glycero-beta-D-manno-Heptose 1-phosphate. D-glycero-beta-D-manno-Heptose 1,7-bisphosphate + H2O <=> D-glycero-beta-D-manno-Heptose 1-phosphate + Orthophosphate (R05647, EC 3.1.3.82). Catalysed by D-glycero-D-manno-heptose 1,7-bisphosphate phosphatase: gmhB (K5R88_21050).
Step 4: D-glycero-beta-D-manno-Heptose 1-phosphate <=> ADP-D-glycero-beta-D-manno-heptose. ATP + D-glycero-beta-D-manno-Heptose 1-phosphate <=> Diphosphate + ADP-D-glycero-beta-D-manno-heptose (R05644, EC 2.7.7.70). Catalysed by D-beta-D-heptose 7-phosphate kinase / D-beta-D-heptose 1-phosphate adenosyltransferase: hldE.
Step 5: ADP-D-glycero-beta-D-manno-heptose <=> ADP-L-glycero-beta-D-manno-heptose. Reaction R05176.

## Histidine degradation, histidine => N-formiminoglutamate => glutamate (module M00045, partly present)
Step 1: L-Histidine <=> Urocanate. Reaction R01168.
Step 2: Urocanate <=> 4-Imidazolone-5-propanoate. 4-Imidazolone-5-propanoate <=> Urocanate + H2O (R02914, EC 4.2.1.49). Catalysed by urocanate hydratase: hutU (K5R88_22865).
Step 3: 4-Imidazolone-5-propanoate <=> N-Formimino-L-glutamate. 4-Imidazolone-5-propanoate + H2O <=> N-Formimino-L-glutamate (R02288, EC 3.5.2.7). Catalysed by imidazolonepropionase: hutI (K5R88_22900).
Step 4: N-Formimino-L-glutamate <=> N-Formyl-L-glutamate. Reaction R02286.
Step 5: N-Formyl-L-glutamate <=> L-Glutamate. N-Formyl-L-glutamate + H2O <=> Formate + L-Glutamate (R00525, EC 3.5.1.68). Catalysed by N-formylglutamate deformylase: hutG (K5R88_22905).

## Isoleucine biosynthesis, pyruvate => 2-oxobutanoate (module M00535, partly present)
Step 1: Pyruvate <=> (R)-2-Methylmalate. Reaction R07399.
Step 2: (R)-2-Methylmalate <=> 2-Methylmaleate. (R)-2-Methylmalate <=> 2-Methylmaleate + H2O (R03896, EC 4.2.1.35). Catalysed by 3-isopropylmalate/(R)-2-methylmalate dehydratase large subunit: leuC; 3-isopropylmalate/(R)-2-methylmalate dehydratase small subunit: leuD.
Step 3: 2-Methylmaleate <=> D-erythro-3-Methylmalate. 2-Methylmaleate + H2O <=> D-erythro-3-Methylmalate (R03898, EC 4.2.1.35). Catalysed by 3-isopropylmalate/(R)-2-methylmalate dehydratase large subunit: leuC; 3-isopropylmalate/(R)-2-methylmalate dehydratase small subunit: leuD.
Step 4: D-erythro-3-Methylmalate <=> 2-Oxobutanoate. 2-Oxobutanoate + CO2 + NADH + H+ <=> D-erythro-3-Methylmalate + NAD+ (R00994, EC 1.1.1.85). Catalysed by 3-isopropylmalate dehydrogenase: leuB.

## Glycine cleavage system (module M00621, partly present)
Step 1: Glycine + Lipoylprotein <=> [Protein]-S8-aminomethyldihydrolipoyllysine + CO2. Reaction R03425.
Step 2: [Protein]-S8-aminomethyldihydrolipoyllysine + Tetrahydrofolate <=> Dihydrolipoylprotein + 5,10-Methylenetetrahydrofolate + Ammonia (R04125, EC 2.1.2.10). Catalysed by glycine cleavage system T protein (aminomethyltransferase): gcvT (K5R88_14280), gcvT (K5R88_19445).
Step 3: Dihydrolipoylprotein <=> Lipoylprotein. Dihydrolipoylprotein + NAD+ <=> Lipoylprotein + NADH + H+ (R03815, EC 1.8.1.4). Catalysed by dihydrolipoyl dehydrogenase: lpdA.
Step 4: From the substrate of step 2: Glycine + Tetrahydrofolate <=> Ammonia + 5,10-Methylenetetrahydrofolate. Glycine + Tetrahydrofolate + NAD+ <=> 5,10-Methylenetetrahydrofolate + Ammonia + CO2 + NADH + H+ (R01221, EC 1.4.1.27). Catalysed by dihydrolipoyl dehydrogenase: lpdA; glycine cleavage system T protein (aminomethyltransferase): gcvT; glycine cleavage system H protein: gcvH (K5R88_14265), gcvH (K5R88_19440).

## Catechol ortho-cleavage, catechol => 3-oxoadipate (module M00568, partly present)
Step 1: Catechol <=> cis,cis-Muconate. Catechol + Oxygen <=> cis,cis-Muconate (R00817, EC 1.13.11.1). Catalysed by catechol 1,2-dioxygenase: catA (K5R88_03380).
Step 2: cis,cis-Muconate <=> (S)-5-Oxo-2,5-dihydrofuran-2-acetate. Reaction R06989.
Step 3: (S)-5-Oxo-2,5-dihydrofuran-2-acetate <=> 2-Oxo-2,3-dihydrofuran-5-acetate (R06990, EC 5.3.3.4). Catalysed by muconolactone D-isomerase: catC (K5R88_03375).
Step 4: 2-Oxo-2,3-dihydrofuran-5-acetate <=> 3-Oxoadipate. 2-Oxo-2,3-dihydrofuran-5-acetate + H2O <=> 3-Oxoadipate (R02991, EC 3.1.1.24). Catalysed by 3-oxoadipate enol-lactonase: pcaD (K5R88_27780).

## Serine biosynthesis, glycerate-3P => serine (module M00020, partly present)
Step 1: 3-Phospho-D-glycerate <=> 3-Phosphonooxypyruvate. Reaction R01513.
Step 2: 3-Phosphonooxypyruvate <=> O-Phospho-L-serine. O-Phospho-L-serine + 2-Oxoglutarate <=> 3-Phosphonooxypyruvate + L-Glutamate (R04173, EC 2.6.1.52). Catalysed by phosphoserine aminotransferase: serC.
Step 3: O-Phospho-L-serine <=> L-Serine. O-Phospho-L-serine + H2O <=> L-Serine + Orthophosphate (R00582, EC 3.1.3.3). Catalysed by phosphoserine phosphatase: serB (K5R88_23690); phosphoserine / homoserine phosphotransferase: thrH.

## Methionine degradation (module M00035, partly present)
Step 1: L-Methionine <=> S-Adenosyl-L-methionine. Orthophosphate + Diphosphate + S-Adenosyl-L-methionine <=> ATP + L-Methionine + H2O (R00177, EC 2.5.1.6). Catalysed by S-adenosylmethionine synthetase: metK (K5R88_18675).
Step 2: S-Adenosyl-L-methionine <=> S-Adenosyl-L-homocysteine. Reaction R04858.
Step 3: S-Adenosyl-L-homocysteine <=> L-Homocysteine. S-Adenosyl-L-homocysteine + H2O <=> Adenosine + L-Homocysteine (R00192, EC 3.13.2.1). Catalysed by adenosylhomocysteinase: ahcY (K5R88_18730).
Step 4: L-Serine + L-Homocysteine <=> L-Cystathionine. Reaction R01290.

## Proline biosynthesis, glutamate => proline (module M00015, partly present)
Step 1: L-Glutamate <=> L-Glutamyl 5-phosphate. ATP + L-Glutamate <=> ADP + L-Glutamyl 5-phosphate (R00239, EC 2.7.2.11). Catalysed by glutamate 5-kinase: proB (K5R88_16595).
Step 2: L-Glutamyl 5-phosphate <=> L-Glutamate 5-semialdehyde. Reaction R03313.
Step 3: L-Glutamate 5-semialdehyde <=> (S)-1-Pyrroline-5-carboxylate. L-Glutamate 5-semialdehyde <=> (S)-1-Pyrroline-5-carboxylate + H2O (R03314). Non-enzymatic.
Step 4: (S)-1-Pyrroline-5-carboxylate <=> L-Proline. L-Proline + NADP+ <=> (S)-1-Pyrroline-5-carboxylate + NADPH + H+ (R01251, EC 1.5.1.2). Catalysed by pyrroline-5-carboxylate reductase: proC (K5R88_18920).

## Glycogen degradation, glycogen => glucose-6P (module M00855, partly present)
Step 1: Starch <=> D-Glucose 1-phosphate. Starch + Orthophosphate <=> Amylose + D-Glucose 1-phosphate (R02111, EC 2.4.1.1). Catalysed by glycogen phosphorylase: K5R88_22810; 4-alpha-glucanotransferase: malQ (K5R88_05000).
Step 2: D-Glucose 1-phosphate <=> D-Glucose 6-phosphate (R08639, EC 5.4.2.2). Catalysed by phosphoglucomutase: pgm.

## Guanine ribonucleotide degradation, GMP => Urate (module M00959, partly present)
Step 1: GMP <=> Guanosine. GMP + H2O <=> Guanosine + Orthophosphate (R01227, EC 3.1.3.5, 3.1.3.-). Catalysed by 5'/3'-nucleotidase: surE (K5R88_27175); GMP/IMP 5'-nucleotidase: yrfG (K5R88_22395).
Step 2: Guanosine <=> Guanine. Reaction R02147.
Step 3: Guanine <=> Xanthine. Guanine + H2O <=> Xanthine + Ammonia (R01676, EC 3.5.4.3). Catalysed by guanine deaminase: guaD (K5R88_30315).
Step 4: Xanthine <=> Urate. Reaction R02103 or R02107.

## Further reactions
  Acetyl-CoA <=> Malonyl-CoA. ATP + Acetyl-CoA + HCO3- <=> ADP + Orthophosphate + Malonyl-CoA (R00742, EC 6.4.1.2). Catalysed by acetyl-CoA carboxylase, biotin carboxylase subunit: accC (K5R88_24255); acetyl-CoA carboxylase carboxyl transferase subunit beta: accD (K5R88_00515); acetyl-CoA carboxylase biotin carboxyl carrier protein: accB (K5R88_24260).
  3-Hydroxypropionyl-CoA <=> Propenoyl-CoA. 3-Hydroxypropionyl-CoA <=> Propenoyl-CoA + H2O (R03045, EC 4.2.1.17). Catalysed by 3-hydroxyacyl-CoA dehydrogenase / enoyl-CoA hydratase / 3-hydroxybutyryl-CoA epimerase: K5R88_30010; 3-hydroxyacyl-CoA dehydrogenase / enoyl-CoA hydratase / 3-hydroxybutyryl-CoA epimerase / enoyl-CoA isomerase: fadB.
  Phosphoenolpyruvate <=> Oxaloacetate. Orthophosphate + Oxaloacetate <=> H2O + Phosphoenolpyruvate + CO2 (R00345, EC 4.1.1.31). Catalysed by phosphoenolpyruvate carboxylase: ppc (K5R88_26860).
  Pyruvate <=> Oxaloacetate. ATP + Pyruvate + HCO3- <=> ADP + Orthophosphate + Oxaloacetate (R00344, EC 6.4.1.1). Catalysed by pyruvate carboxylase subunit B: oadA (K5R88_20700).
  2-Oxoglutarate <=> L-Glutamate. L-Glutamate + NADP+ + H2O <=> 2-Oxoglutarate + Ammonia + NADPH + H+ (R00248, EC 1.4.1.13, 1.4.1.4). Catalysed by glutamate dehydrogenase (NADP+): gdhA (K5R88_16680); glutamate synthase (NADPH) large chain: gltB (K5R88_23130); glutamate synthase (NADPH) small chain: K5R88_23135.
  D-Glyceraldehyde 3-phosphate + Glycerone phosphate <=> D-Fructose 1,6-bisphosphate. D-Fructose 1,6-bisphosphate <=> Glycerone phosphate + D-Glyceraldehyde 3-phosphate (R01068, EC 4.1.2.13). Catalysed by fructose-bisphosphate aldolase, class II: fba (K5R88_18640).
  D-Erythrose 4-phosphate + Glycerone phosphate <=> Sedoheptulose 1,7-bisphosphate. Sedoheptulose 1,7-bisphosphate <=> Glycerone phosphate + D-Erythrose 4-phosphate (R01829, EC 4.1.2.13). Catalysed by fructose-bisphosphate aldolase, class II: fba.
  S-Methyl-5-thio-D-ribose 1-phosphate <=> S-Methyl-5-thio-D-ribulose 1-phosphate (R04420, EC 5.3.1.23). Catalysed by methylthioribose-1-phosphate isomerase: mtnA (K5R88_29755).
  2,3-Diketo-5-methylthiopentyl-1-phosphate <=> 1,2-Dihydroxy-5-(methylthio)pent-1-en-3-one. 2,3-Diketo-5-methylthiopentyl-1-phosphate + H2O <=> 1,2-Dihydroxy-5-(methylthio)pent-1-en-3-one + Orthophosphate (R07395, EC 3.1.3.77). Catalysed by enolase-phosphatase E1: mtnC (K5R88_10550).
  Cobalt-sirohydrochlorin <=> Cobalt-factor III. Cobalt-sirohydrochlorin + S-Adenosyl-L-methionine <=> Cobalt-factor III + S-Adenosyl-L-homocysteine (R05808, EC 2.1.1.151). Catalysed by precorrin-2/cobalt-factor-2 C20-methyltransferase: K5R88_24200.
  Cobalt-factor III <=> Cobalt-precorrin 4. S-Adenosyl-L-methionine + Cobalt-factor III + Reduced acceptor <=> S-Adenosyl-L-homocysteine + Cobalt-precorrin 4 + Acceptor (R11580, EC 2.1.1.272). Catalysed by cobalt-precorrin 5A hydrolase / cobalt-factor III methyltransferase / precorrin-3B C17-methyltransferase: cobJ (K5R88_24205).
  Cobalt-precorrin 4 <=> Cobalt-precorrin 5A. Cobalt-precorrin 4 + S-Adenosyl-L-methionine <=> Cobalt-precorrin 5A + S-Adenosyl-L-homocysteine (R05810, EC 2.1.1.271). Catalysed by precorrin-4/cobalt-precorrin-4 C11-methyltransferase: cobM (K5R88_03880).
  Cobalt-precorrin 5A <=> Cobalt-precorrin 5B. Cobalt-precorrin 5A + H2O <=> Cobalt-precorrin 5B + Acetaldehyde (R07772, EC 3.7.1.12). Catalysed by cobalt-precorrin 5A hydrolase / cobalt-factor III methyltransferase / precorrin-3B C17-methyltransferase: cobJ.
  Cobalt-dihydro-precorrin 6 <=> Cobalt-precorrin 7. Cobalt-dihydro-precorrin 6 + S-Adenosyl-L-methionine <=> Cobalt-precorrin 7 + S-Adenosyl-L-homocysteine + CO2 (R07774, EC 2.1.1.196). Catalysed by precorrin-6B C5,15-methyltransferase / cobalt-precorrin-6B C5,C15-methyltransferase: cbiE (K5R88_24180).
  Cobalt-precorrin 7 <=> Cobalt-precorrin 8. Cobalt-precorrin 7 + S-Adenosyl-L-methionine <=> Cobalt-precorrin 8 + S-Adenosyl-L-homocysteine (R07775, EC 2.1.1.289). Catalysed by precorrin-6B C5,15-methyltransferase / cobalt-precorrin-6B C5,C15-methyltransferase: cbiE.
  trans-Anhydromevalonate 5-phosphate <=> Isopentenyl phosphate. trans-Anhydromevalonate 5-phosphate <=> Isopentenyl phosphate + CO2 (R12895, EC 4.1.1.126). Catalysed by flavin prenyltransferase: ubiX (K5R88_17235).
  5-Aminopentanoate <=> 5-Oxopentanoate. 5-Aminopentanoate + 2-Oxoglutarate <=> 5-Oxopentanoate + L-Glutamate (R02274, EC 2.6.1.48). Catalysed by 4-aminobutyrate aminotransferase / (S)-3-amino-2-methylpropionate transaminase / 5-aminovalerate transaminase: gabT (K5R88_08150).
  Glutarate <=> Glutaryl-CoA. Glutarate + Succinyl-CoA <=> Glutaryl-CoA + Succinate (R13035, EC 2.8.3.-). Catalysed by glutaryl-CoA transferase: K5R88_21570.
  Glutaryl-CoA <=> Crotonoyl-CoA. Glutaryl-CoA + Electron-transferring flavoprotein <=> Crotonoyl-CoA + Reduced electron-transferring flavoprotein + CO2 (R02488, EC 1.3.8.6). Catalysed by glutaryl-CoA dehydrogenase: K5R88_21565.
  1,4-Dihydroxy-2-naphthoyl-CoA <=> 1,4-Dihydroxy-2-naphthoate. 1,4-Dihydroxy-2-naphthoyl-CoA + H2O <=> 1,4-Dihydroxy-2-naphthoate + CoA (R07262, EC 3.1.2.28). Catalysed by 1,4-dihydroxy-2-naphthoyl-CoA hydrolase: K5R88_13340.
  Precorrin 2 <=> Precorrin 3A. S-Adenosyl-L-methionine + Precorrin 2 <=> S-Adenosyl-L-homocysteine + Precorrin 3A + H+ (R03948, EC 2.1.1.130). Catalysed by precorrin-2/cobalt-factor-2 C20-methyltransferase: K5R88_24200.
  Precorrin 3B <=> Precorrin 4. S-Adenosyl-L-methionine + Precorrin 3B <=> S-Adenosyl-L-homocysteine + Precorrin 4 (R05180, EC 2.1.1.131). Catalysed by cobalt-precorrin 5A hydrolase / cobalt-factor III methyltransferase / precorrin-3B C17-methyltransferase: cobJ.
  Precorrin 4 <=> Precorrin 5. S-Adenosyl-L-methionine + Precorrin 4 <=> S-Adenosyl-L-homocysteine + Precorrin 5 (R05181, EC 2.1.1.133). Catalysed by precorrin-4/cobalt-precorrin-4 C11-methyltransferase: cobM.
  Precorrin 6Y <=> Precorrin 8X. 2 S-Adenosyl-L-methionine + Precorrin 6Y <=> 2 S-Adenosyl-L-homocysteine + Precorrin 8X + CO2 (R05149, EC 2.1.1.132). Catalysed by precorrin-6B C5,15-methyltransferase / cobalt-precorrin-6B C5,C15-methyltransferase: cbiE.
  2-Phosphoglycolate <=> Glycolate. 2-Phosphoglycolate + H2O <=> Glycolate + Orthophosphate (R01334, EC 3.1.3.18). Catalysed by phosphoglycolate phosphatase: K5R88_13110, K5R88_21435.
  Glycolate + Oxygen <=> Glyoxylate + Hydrogen peroxide (R00475, EC 1.1.3.15). Catalysed by glycolate dehydrogenase FAD-linked subunit: glcD (K5R88_03710).
  Malonyl-[acyl-carrier protein] <=> Malonyl-[acp] methyl ester. S-Adenosyl-L-methionine + Malonyl-[acyl-carrier protein] <=> S-Adenosyl-L-homocysteine + Malonyl-[acp] methyl ester (R09543, EC 2.1.1.197). Catalysed by malonyl-CoA O-methyltransferase: bioC (K5R88_18240).
  Enoylglutaryl-[acp] methyl ester <=> Glutaryl-[acp] methyl ester. Enoylglutaryl-[acp] methyl ester + NADPH + H+ <=> Glutaryl-[acp] methyl ester + NADP+ (R10118, EC 1.3.1.10). Catalysed by enoyl-[acyl-carrier protein] reductase I: fabI.
  Enoylpimeloyl-[acp] methyl ester <=> Pimeloyl-[acyl-carrier protein] methyl ester. Enoylpimeloyl-[acp] methyl ester + NADPH + H+ <=> Pimeloyl-[acyl-carrier protein] methyl ester + NADP+ (R10122, EC 1.3.1.10). Catalysed by enoyl-[acyl-carrier protein] reductase I: fabI.
  GTP <=> 2,5-Diamino-6-(5-phospho-D-ribosylamino)pyrimidin-4(3H)-one. GTP + 4 H2O <=> Formate + 2,5-Diamino-6-(5-phospho-D-ribosylamino)pyrimidin-4(3H)-one + 2 Orthophosphate (R00425, EC 3.5.4.25). Catalysed by GTP cyclohydrolase II: ribA (K5R88_17360).
  4-Hydroxybenzoate + all-trans-Polyprenyl diphosphate <=> 4-Hydroxy-3-polyprenylbenzoate. all-trans-Polyprenyl diphosphate + 4-Hydroxybenzoate <=> 4-Hydroxy-3-polyprenylbenzoate + Diphosphate (R05000, EC 2.5.1.39). Catalysed by 4-hydroxybenzoate polyprenyltransferase: ubiA (K5R88_20520).
  4-Hydroxy-3-polyprenylbenzoate <=> 2-Polyprenylphenol. 2-Polyprenylphenol + CO2 <=> 4-Hydroxy-3-polyprenylbenzoate (R04985, EC 4.1.1.98). Catalysed by flavin prenyltransferase: ubiX.
  2-Polyprenyl-6-hydroxyphenol <=> 2-Polyprenyl-6-methoxyphenol. 2-Polyprenyl-6-hydroxyphenol + S-Adenosyl-L-methionine <=> 2-Polyprenyl-6-methoxyphenol + S-Adenosyl-L-homocysteine (R08769, EC 2.1.1.222). Catalysed by 2-polyprenyl-6-hydroxyphenyl methylase / 3-demethylubiquinone-9 3-methyltransferase: ubiG (K5R88_29745).
  2-Polyprenyl-6-methoxyphenol <=> 2-Methoxy-6-all-trans-polyprenyl-1,4-benzoquinol. 2-Polyprenyl-6-methoxyphenol + Oxygen <=> 2-Methoxy-6-all-trans-polyprenyl-1,4-benzoquinol + H2O (R12658, EC 1.14.13.-). Catalysed by 2-octaprenyl-6-methoxyphenol hydroxylase: ubiH (K5R88_19470).
  3-Demethylubiquinol <=> Ubiquinol. S-Adenosyl-L-methionine + 3-Demethylubiquinol <=> S-Adenosyl-L-homocysteine + Ubiquinol (R12657, EC 2.1.1.64). Catalysed by 2-polyprenyl-6-hydroxyphenyl methylase / 3-demethylubiquinone-9 3-methyltransferase: ubiG.
